Reactions with no subsystem in Bacillus cereus ISP2954
Subsystem of AGORA2 Bacillus cereus ISP2954, a genome-scale metabolic model of Bacillus cereus ISP2954, version 2.01. It holds 30 reactions and 78 genes.

1. ATP synthase (four protons for one ATP) (ATPS4), EC 3.6.3.14
   ADP [cytosol] + 4 H+ [extracellular space] + phosphate [cytosol] → ATP [cytosol] + H2O [cytosol] + 3 H+ [cytosol]
   Genes: IGU_RS29825 and IGU_RS29835 and unknown gene and (IGU_RS29855 or IGU_RS11455 or IGU_RS03055 or IGU_RS25835) and IGU_RS29830 and IGU_RS29820 and (IGU_RS29815 or WP_000847211.1) and unknown genes

2. cytochrome oxidase bd (ubiquinol-8: 2 protons) (CYTBD), EC 1.10.3.14
   2 H+ [cytosol] + 0.5 O2 [cytosol] + Ubiquinol-8 [cytosol] → H2O [cytosol] + 2 H+ [extracellular space] + Ubiquinone-8 [cytosol]
   Genes: 1053215.3.2140_17.peg or 1053215.3.2141_19.peg or 1053215.3.5700_17.peg or 1053215.3.5701.peg or 1053215.3.6398_17.peg or 1053215.3.6399_19.peg

3. menaquinol oxidase (7:2 protons) (CYTB_B3), EC 1.10.3.12
   4 H+ [cytosol] + Menaquinol 7 [cytosol] + 0.5 O2 [cytosol] → H2O [cytosol] + 4 H+ [extracellular space] + Menaquinone 7 [cytosol]
   Genes: IGU_RS01160 and IGU_RS01150 and IGU_RS01155 and IGU_RS01165

4. Cytochrome-c reductase (menaquinol 7: 3 protons) (CYOR3), EC 1.10.2.2
   2 Ferricytochrome c [cytosol] + H+ [cytosol] + Menaquinol 7 [cytosol] ⇌ 2 Ferrocytochrome C [cytosol] + 3 H+ [extracellular space] + Menaquinone 7 [cytosol]
   Genes: IGU_RS06200 and IGU_RS06195 and IGU_RS06205

5. cytochrome-c oxidase (2 protons) (CYO1b), EC 1.9.3.1
   2 Ferrocytochrome C + 2 H+ + 0.5 O2 → 2 Ferricytochrome c + H2O  (cytosol)
   Genes: (IGU_RS32770 or IGU_RS21585) or IGU_RS21570 or IGU_RS21580 or IGU_RS21575

6. cytochrome-c oxidase (H+/e- = 2) (CYOO3), EC 1.9.3.1
   2 Ferrocytochrome C [cytosol] + 6 H+ [cytosol] + 0.5 O2 [cytosol] → 2 Ferricytochrome c [cytosol] + H2O [cytosol] + 4 H+ [extracellular space]
   Genes: IGU_RS21580 and IGU_RS21575 and (IGU_RS32770 or IGU_RS21585) and IGU_RS21570

7. FMNH2-dependent monooxygenase (FDMO), EC 1.14.14.5
   Reduced FMN + Isethionic acid + O2 → FMN + glycolaldehyde + H2O + H+ + Sulfite  (cytosol)
   Genes: IGU_RS17095 or IGU_RS14470 or WP_000608549.1 or WP_000422259.1

8. FMNH2-dependent monooxygenase (methanesulfonate) (FDMO2), EC 1.14.14.34, 1.14.14.5, 1.14.14.
   Reduced FMN + methanesulfonate + O2 → formaldehyde + FMN + H2O + H+ + Sulfite  (cytosol)
   Genes: WP_000608549.1 or WP_000422259.1 or IGU_RS14470 or IGU_RS17095

9. FMNH2-dependent monooxygenase (ethanesulfonate) (FDMO3)
   ethanesulfonate + Reduced FMN + O2 → Acetaldehyde + FMN + H2O + H+ + Sulfite  (cytosol)
   Genes: WP_000608549.1 or WP_000422259.1 or IGU_RS17095 or IGU_RS14470

10. FMNH2-dependent monooxygenase (butanesulfonate) (FDMO4), EC 1.14.14.5
   butanesulfonate + Reduced FMN + O2 → Butanal + FMN + H2O + H+ + Sulfite  (cytosol)
   Genes: IGU_RS17095 or IGU_RS14470 or WP_000608549.1 or WP_000422259.1

11. FMN-dependent monooxygenase (hexanesulfonate) (FDMO5)
   Reduced FMN + hexanesulfonate + O2 → FMN + H2O + H+ + hexanal + Sulfite  (cytosol)
   Genes: WP_000608549.1 or WP_000422259.1 or IGU_RS17095 or IGU_RS14470

12. FMNH2-dependent monooxygenase (sulfoacetate) (FDMO6)
   Reduced FMN + O2 + sulfoacetate → FMN + glyoxylate + H2O + H+ + Sulfite  (cytosol)
   Genes: WP_000422259.1 or WP_000608549.1 or IGU_RS17095 or IGU_RS14470

13. Fe2 NAD oxidoreductase (FE2DH)
   2 Fe2+ + H+ + NAD+ ⇌ 2 Fe3+ + NADH  (cytosol)
   Genes: IGU_RS08295 or IGU_RS28395

14. bio1
   0.0079397 10-Formyltetrahydrofolate + 0.0079397 2-Demethylmenaquinone 8 + 0.0079397 5-Methyltetrahydrofolate + 0.0079397 acyl carrier protein + 0.0018061 Peptidoglycan polymer (n subunits) + 0.0079397 Adenosylcobalamin + 0.0018061 Anteisoheptadecanoyllipoteichoic acid (n=24), linked, unsubstituted + 0.0018061 Anteisoheptadecanoyllipoteichoic acid (n=24), linked, N-acetyl-D-glucosamine + 0.0018061 Anteisoheptadecanoyllipoteichoic acid (n=24), linked, D-alanine substituted + 0.0018061 Anteisoheptadecanoyllipoteichoic acid (n=24), linked, glucose substituted + 0.26756 L-alanine + 0.0079397 S-Adenosyl-L-methionine + 0.1934 L-arginine + 0.14833 L-asparagine + 0.14833 L-aspartate + 41.2914 ATP + 0.0079397 calcium(2+) + 0.0079397 Chloride + 0.0085871 cardiolipin (tetraoctadecanoyl, n-C18:0) + 0.0085871 cardiolipin (14-methyl-hexadecanoyl, anteiso-C17) + 0.0085871 cardiolipin (15-methyl-hexadecanoyl, iso-C17) + 0.0079397 CoA + 0.0079397 Co2+ + 0.026124 CTP + 0.0079397 Cu2+ + 0.056954 L-cysteine + 0.017282 dATP + 0.0095952 dCTP + 0.0095952 dGTP + DNA replication + 0.017282 dTTP + 0.0079397 FAD + 0.0079397 Fe2+ + 0.0079397 Fe3+ + 0.261 L-glutamine + 0.261 L-glutamate + 0.40933 Glycine + 0.0018061 glycerol teichoic acid (n=45), linked, unsubstituted + 0.0018061 glycerol teichoic acid (n=45), linked, D-ala substituted + 0.0018061 glycerol teichoic acid (n=45), linked, glucose substituted + 0.0079397 Reduced glutathione + 0.042403 GTP + 41.257 H+ + 0.081948 L-histidine + 0.0018061 Isoheptadecanoyllipoteichoic acid (n=24), linked, unsubstituted + 0.0018061 Isoheptadecanoyllipoteichoic acid (n=24), linked, N-acetyl-D-glucosamine + 0.0018061 Isoheptadecanoyllipoteichoic acid (n=24), linked, D-alanine substituted + 0.0018061 Isoheptadecanoyllipoteichoic acid (n=24), linked, glucose substituted + 0.27043 L-isoleucine + 0.0079397 potassium + 0.34746 L-leucine + 0.3237 L-lysine + 0.1135 L-methionine + 0.0079397 magnesium + 0.0079397 Mn2+ + 0.0079397 Menaquinone 8 + 0.0079397 NAD+ + 0.0079397 NADP+ + 0.0085871 phosphatidylethanolamine (dioctadecanoyl, n-C18:0) + 0.0085871 Phosphatidylethanolamine (14-methyl-hexadecanoyl, anteiso-C17) + 0.0085871 Phosphatidylethanolamine (15-methyl-hexadecanoyl, iso-C17) + 0.0085871 Phosphatidylglycerol (dioctadecanoyl, n-C18:0) + 0.0085871 Phosphatidylglycerol (14-methyl-hexadecanoyl, anteiso-C17) + 0.0085871 Phosphatidylglycerol (15-methyl-hexadecanoyl, iso-C17) + 0.17619 L-phenylalanine + 0.0079397 Protoheme + 0.16103 L-proline + Protein biosynthesis + 0.0079397 Putrescine + 0.0079397 Pyridoxal 5-phosphate + 0.0079397 Ubiquinone-8 + 0.0079397 Riboflavin + RNA transcription + 0.21675 L-serine + 0.0079397 Siroheme + 0.0079397 sulfate + 0.0079397 Spermidine + 0.0018061 Stearoyllipoteichoic acid (n=24), linked, unsubstituted + 0.0018061 Stearoyllipoteichoic acid (n=24), linked, N-acetyl-D-glucosamine + 0.0018061 Stearoyllipoteichoic acid (n=24), linked, D-alanine substituted + 0.0018061 Stearoyllipoteichoic acid (n=24), linked, glucose substituted + 0.0018061 minor teichoic acid (acetylgalactosamine glucose phosphate, n=30) + 0.001806 teichuronic acid (GlcA + GalNac, 45 repeating unit) + 0.0079397 5,6,7,8-Tetrahydrofolate + 0.0079397 Thiamine diphosphate + 0.18684 L-threonine + 0.054496 L-tryptophan + 0.11104 L-tyrosine + 0.0018061 Undecaprenyl diphosphate + 0.001806 UDP-D-glucuronate + 0.028225 UTP + 0.30772 L-valine + 0.0079397 Zinc → 0.0072242 Peptidoglycan polymer (n-1 subunits) + 41.257 ADP + 0.0079397 apoprotein + Produced biomass + 0.0079397 Cobinamide + 0.0079397 5,6-Dimethylbenzimidazole + 45.354 H2O + 41.2491 phosphate + 0.1849 Diphosphate  (cytosol)

15. flavin reductase (NAD) (FLVRx), EC 1.5.1.36, 1.5.1.41
   H+ + NADH + Riboflavin → NAD+ + Reduced riboflavin  (cytosol)
   Genes: IGU_RS22880

16. frdo (FRDO), EC 1.18.1.2
   Reduced ferredoxin + NADP+ → Oxidized ferredoxin + H+ + NADPH  (cytosol)
   Genes: WP_000829788.1 or WP_001078266.1

17. hydrogenase (ubiquinone-8: 2 protons) (HYD1), EC 1.12.99.6
   Hydrogen [cytosol] + 2 H+ [cytosol] + Ubiquinone-8 [cytosol] → 2 H+ [extracellular space] + Ubiquinol-8 [cytosol]
   Genes: unknown genes and (WP_000381987.1 or WP_000448869.1 or WP_001286194.1 or IGU_RS29405 or IGU_RS25990 or IGU_RS07890) and unknown genes

18. NADH dehydrogenase (ubiquinone-8 ) (NADH5), EC 1.6.5.3
   H+ + NADH + Ubiquinone-8 → NAD+ + Ubiquinol-8  (cytosol)
   Genes: (IGU_RS26630 or IGU_RS28500 or IGU_RS04815 or WP_000457469.1 or WP_000856612.1 or WP_000215909.1 or WP_000952891.1 or WP_000682077.1 or IGU_RS27845 or WP_001110195.1) or IGU_RS18675

19. NADH dehydrogenase (ubiquinone-8 & 3.5 protons) (NADH6), EC 1.6.5.3
   4.5 H+ [cytosol] + NADH [cytosol] + Ubiquinone-8 [cytosol] → 3.5 H+ [extracellular space] + NAD+ [cytosol] + Ubiquinol-8 [cytosol]
   Genes: (WP_001175533.1 or WP_002132709.1 or IGU_RS08385) or (IGU_RS29775 and unknown gene and IGU_RS29765 and IGU_RS29770 and IGU_RS29795 and IGU_RS29740 and IGU_RS29745 and unknown gene and IGU_RS29755 and IGU_RS29790 and unknown genes and IGU_RS29750 and IGU_RS29760)

20. NADH dehydrogenase (demethylmenaquinone-8 & 2.8 protons) (NADH8), EC 1.6.5.3
   2-Demethylmenaquinone 8 [cytosol] + 3.8 H+ [cytosol] + NADH [cytosol] → 2-Demethylmenaquinol 8 [cytosol] + 2.8 H+ [extracellular space] + NAD+ [cytosol]
   Genes: WP_001175533.1 or WP_002132709.1 or IGU_RS08385

21. NADH dehydrogenase (demethylmenaquinone-8 & 0 protons) (NADH9), EC 1.6.5.3
   2-Demethylmenaquinone 8 + H+ + NADH → 2-Demethylmenaquinol 8 + NAD+  (cytosol)
   Genes: (WP_000856612.1 or WP_000457469.1 or IGU_RS04815 or IGU_RS28500 or IGU_RS26630 or WP_001110195.1 or IGU_RS27845 or WP_000682077.1 or WP_000952891.1 or WP_000215909.1) or IGU_RS18675

22. Nitrate reductase (Ubiquinol-8) (NO3R1), EC 1.7.99.4
   2 H+ [cytosol] + Nitrate [cytosol] + Ubiquinol-8 [cytosol] → H2O [cytosol] + 2 H+ [extracellular space] + Nitrite [cytosol] + Ubiquinone-8 [cytosol]
   Genes: 1053215.3.2366_1.peg or 1053215.3.2367_2.peg or 1053215.3.2368_4.peg or 1053215.3.2369_3.peg

23. nitrite Reductase (NADH) (NTRIR2x), EC 1.7.1.15
   5 H+ + 3 NADH + Nitrite → 2 H2O + 3 NAD+ + Ammonium  (cytosol)
   Genes: 1053215.3.2382_52.peg or 1053215.3.2383_49.peg

24. Nitrite reductase (NADP) (NTRIR2y), EC 1.7.1.4
   5 H+ + 3 NADPH + Nitrite → 2 H2O + 3 NADP+ + Ammonium  (cytosol)
   Genes: 1053215.3.2382_52.peg or 1053215.3.2383_49.peg

25. sn-glycerol 3-phosphate:quinone oxidoreductase (SNG3PQOR)
   Glycerol 3-phosphate + Chinone ⇌ Dihydroxyacetone phosphate + Hydroquinone  (cytosol)
   Genes: WP_000672799.1

26. Cytochrome oxidase, proton pump (Menaquinol) (CYOmq), EC 1.10.3.12
   4 H+ [cytosol] + Menaquinol 8 [cytosol] + 0.5 O2 [cytosol] → H2O [cytosol] + 4 H+ [extracellular space] + Menaquinone 8 [cytosol]
   Genes: 1053215.3.4818_8.peg or 1053215.3.4819_7.peg or 1053215.3.4820_6.peg or 1053215.3.4821_5.peg

27. NADH dehydrogenase (menaquinone-8 & 0 protons) (NADH10), EC 1.6.5.3
   H+ + Menaquinone 8 + NADH → Menaquinol 8 + NAD+  (cytosol)
   Genes: (WP_000952891.1 or IGU_RS27845 or WP_000682077.1 or WP_000215909.1 or WP_001110195.1 or IGU_RS28500 or IGU_RS04815 or IGU_RS26630 or WP_000457469.1 or WP_000856612.1) or IGU_RS18675

28. cytochrome oxidase bd (menaquinol-8: 2 protons) (CYTBD2), EC 1.10.3.12
   2 H+ [cytosol] + Menaquinol 8 [cytosol] + 0.5 O2 [cytosol] → H2O [cytosol] + 2 H+ [extracellular space] + Menaquinone 8 [cytosol]
   Genes: 1053215.3.2140_17.peg or 1053215.3.2141_19.peg or 1053215.3.5700_17.peg or 1053215.3.5701.peg or 1053215.3.6398_17.peg or 1053215.3.6399_19.peg

29. NADH dehydrogenase (menaquinone-8 & 2 protons) (NADH7), EC 1.6.5.3
   3 H+ [cytosol] + Menaquinone 8 [cytosol] + NADH [cytosol] → 2 H+ [extracellular space] + Menaquinol 8 [cytosol] + NAD+ [cytosol]
   Genes: IGU_RS08385 or WP_001175533.1 or WP_002132709.1

30. Nitrate reductase (Menaquinol-8) (NO3R2), EC 1.7.99.4
   2 H+ [cytosol] + Menaquinol 8 [cytosol] + Nitrate [cytosol] → H2O [cytosol] + 2 H+ [extracellular space] + Menaquinone 8 [cytosol] + Nitrite [cytosol]
   Genes: 1053215.3.2366_1.peg or 1053215.3.2367_2.peg or 1053215.3.2368_4.peg or 1053215.3.2369_3.peg

Genes: IGU_RS29825, IGU_RS29835, IGU_RS29855, IGU_RS11455, IGU_RS03055, IGU_RS25835, IGU_RS29830, IGU_RS29820, IGU_RS29815, WP_000847211.1, IGU_RS32770, IGU_RS21585, IGU_RS21570, IGU_RS21580, IGU_RS21575, IGU_RS06200, IGU_RS06195, IGU_RS06205, 1053215.3.4818_8.peg, 1053215.3.4819_7.peg, 1053215.3.4820_6.peg, 1053215.3.4821_5.peg, 1053215.3.2140_17.peg, 1053215.3.2141_19.peg, 1053215.3.5700_17.peg, 1053215.3.5701.peg, 1053215.3.6398_17.peg, 1053215.3.6399_19.peg, IGU_RS01160, IGU_RS01150, IGU_RS01155, IGU_RS01165, IGU_RS17095, IGU_RS14470, WP_000608549.1, WP_000422259.1, IGU_RS08295, IGU_RS28395, IGU_RS22880, WP_000829788.1, WP_001078266.1, WP_000381987.1, WP_000448869.1, WP_001286194.1, IGU_RS29405, IGU_RS25990, IGU_RS07890, WP_000952891.1, IGU_RS27845, WP_000682077.1, WP_000215909.1, WP_001110195.1, IGU_RS28500, IGU_RS04815, IGU_RS26630, WP_000457469.1, WP_000856612.1, IGU_RS18675, WP_001175533.1, WP_002132709.1, IGU_RS08385, IGU_RS29775, IGU_RS29765, IGU_RS29770, IGU_RS29795, IGU_RS29740, IGU_RS29745, IGU_RS29755, IGU_RS29790, IGU_RS29750, IGU_RS29760, 1053215.3.2366_1.peg, 1053215.3.2367_2.peg, 1053215.3.2368_4.peg, 1053215.3.2369_3.peg, 1053215.3.2382_52.peg, 1053215.3.2383_49.peg, WP_000672799.1